Transport, Inner Membrane in Lachnospiraceae bacterium KH1P17
Subsystem of EMBL GEMs Lachnospiraceae bacterium KH1P17, a genome-scale metabolic model of Lachnospiraceae bacterium KH1P17. It holds 81 reactions and 46 genes.
The model file names no subsystems; reactions are grouped by the subsystem or pathway that their identifiers have in BiGG, VMH, KEGG or MetaCyc, so a group may be only a fragment of its pathway.

1. 1,2 diacylglycerol transport via flipping (periplasm to cytoplasm, n-C12:0)
   1,2-Diacyl-sn-glycerol (didodecanoyl, n-C12:0) [periplasm] => 1,2-Diacyl-sn-glycerol (didodecanoyl, n-C12:0) [cytosol]

2. 1,2 diacylglycerol transport via flipping (periplasm to cytoplasm, n-C14:0)
   1,2-Diacyl-sn-glycerol (ditetradecanoyl, n-C14:0) [periplasm] => 1,2-Diacyl-sn-glycerol (ditetradecanoyl, n-C14:0) [cytosol]

3. 1,2 diacylglycerol transport via flipping (periplasm to cytoplasm, n-C14:1)
   1,2-Diacyl-sn-glycerol (ditetradec-7-enoyl, n-C14:1) [periplasm] => 1,2-Diacyl-sn-glycerol (ditetradec-7-enoyl, n-C14:1) [cytosol]

4. 1,2 diacylglycerol transport via flipping (periplasm to cytoplasm, n-C16:0)
   1,2-Diacyl-sn-glycerol (dihexadecanoyl, n-C16:0) [periplasm] => 1,2-Diacyl-sn-glycerol (dihexadecanoyl, n-C16:0) [cytosol]

5. 1,2 diacylglycerol transport via flipping (periplasm to cytoplasm, n-C16:1)
   1,2-Diacyl-sn-glycerol (dihexadec-9-enoyl, n-C16:1) [periplasm] => 1,2-Diacyl-sn-glycerol (dihexadec-9-enoyl, n-C16:1) [cytosol]

6. 1,2 diacylglycerol transport via flipping (periplasm to cytoplasm, n-C18:0)
   1,2-Diacyl-sn-glycerol (dioctadecanoyl, n-C18:0) [periplasm] => 1,2-Diacyl-sn-glycerol (dioctadecanoyl, n-C18:0) [cytosol]

7. 1,2 diacylglycerol transport via flipping (periplasm to cytoplasm, n-C18:1)
   1,2-Diacyl-sn-glycerol (dioctadec-11-enoyl, n-C18:1) [periplasm] => 1,2-Diacyl-sn-glycerol (dioctadec-11-enoyl, n-C18:1) [cytosol]

8. 2-Acyl-sn-glycero-3-phosphoethanolamine (n-C14:1) transporter via facilitated diffusion (periplasm)
   2-Acyl-sn-glycero-3-phosphoethanolamine (n-C14:1) [periplasm] => 2-Acyl-sn-glycero-3-phosphoethanolamine (n-C14:1) [cytosol]

9. 2-Acyl-sn-glycero-3-phosphoethanolamine (n-C16:1) transporter via facilitated diffusion (periplasm)
   2-Acyl-sn-glycero-3-phosphoethanolamine (n-C16:1) [periplasm] => 2-Acyl-sn-glycero-3-phosphoethanolamine (n-C16:1) [cytosol]

10. 2-Acyl-sn-glycero-3-phosphoethanolamine (n-C18:0) transporter via facilitated diffusion (periplasm)
   2-Acyl-sn-glycero-3-phosphoethanolamine (n-C18:0) [periplasm] => 2-Acyl-sn-glycero-3-phosphoethanolamine (n-C18:0) [cytosol]

11. 2-Acyl-sn-glycero-3-phosphoethanolamine (n-C18:1) transporter via facilitated diffusion (periplasm)
   2-Acyl-sn-glycero-3-phosphoethanolamine (n-C18:1) [periplasm] => 2-Acyl-sn-glycero-3-phosphoethanolamine (n-C18:1) [cytosol]

12. 2-Acyl-sn-glycero-3-phosphoglycerol (n-C14:0) transporter via facilitated diffusion (periplasm)
   2-Acyl-sn-glycero-3-phosphoglycerol (n-C14:0) [periplasm] => 2-Acyl-sn-glycero-3-phosphoglycerol (n-C14:0) [cytosol]

13. 2-Acyl-sn-glycero-3-phosphoglycerol (n-C16:0) transporter via facilitated diffusion (periplasm)
   2-Acyl-sn-glycero-3-phosphoglycerol (n-C16:0) [periplasm] => 2-Acyl-sn-glycero-3-phosphoglycerol (n-C16:0) [cytosol]

14. 2-Acyl-sn-glycero-3-phosphoglycerol (n-C16:1) transporter via facilitated diffusion (periplasm)
   2-Acyl-sn-glycero-3-phosphoglycerol (n-C16:1) [periplasm] => 2-Acyl-sn-glycero-3-phosphoglycerol (n-C16:1) [cytosol]

15. 2-Acyl-sn-glycero-3-phosphoglycerol (n-C18:0) transporter via facilitated diffusion (periplasm)
   2-Acyl-sn-glycero-3-phosphoglycerol (n-C18:0) [periplasm] => 2-Acyl-sn-glycero-3-phosphoglycerol (n-C18:0) [cytosol]

16. 3OXOADPt LPAREN pp RPAREN
   H+ [periplasm] + 3-Oxoadipate [periplasm] <=> H+ [cytosol] + 3-Oxoadipate [cytosol]

17. 4 hydroxyphenylacetate transport in via proton symport periplasm
   H+ [periplasm] + 4-Hydroxyphenylacetate [periplasm] => H+ [cytosol] + 4-Hydroxyphenylacetate [cytosol]
   Genes: WP_079486800.1

18. Adenine transport via proton symport (reversible) (periplasm)
   Adenine [periplasm] + H+ [periplasm] <=> Adenine [cytosol] + H+ [cytosol]
   Genes: WP_079485267.1

19. L-arginine transport via ABC system (periplasm), EC 3.6.3.21
   ATP [cytosol] + H2O [cytosol] + L-Arginine [periplasm] => ADP [cytosol] + L-Arginine [cytosol] + H+ [cytosol] + Phosphate [cytosol]
   Genes: WP_079483722.1 and WP_079484229.1

20. L-aspartate transport in via proton symport (periplasm)
   L-Aspartate [periplasm] + H+ [periplasm] => L-Aspartate [cytosol] + H+ [cytosol]
   Genes: WP_079485671.1 or WP_079485691.1

21. Butanol transport via proton symport (periplasm)
   H+ [periplasm] + Butanol [periplasm] <=> H+ [cytosol] + Butanol [cytosol]

22. CO2 transporter via diffusion (periplasm)
   CO2 [periplasm] <=> CO2 [cytosol]
   Genes: none (spontaneous)

23. Copper transport via ABC system (periplasm), EC 3.6.3.4
   ATP [cytosol] + H2O [cytosol] + Cu2+ [periplasm] => ADP [cytosol] + Cu2+ [cytosol] + H+ [cytosol] + Phosphate [cytosol]
   Genes: WP_079482684.1 and WP_079482685.1 and WP_079482686.1

24. D-arabinose transport via proton antiport (periplasm)
   H+ [periplasm] + D Arabinose [cytosol] => H+ [cytosol] + D Arabinose [periplasm]
   Genes: WP_079485880.1

25. 2-dehydro-3-deoxy-D-gluconate transport via proton symport, reversible (periplasm)
   2-Dehydro-3-deoxy-D-gluconate [periplasm] + H+ [periplasm] <=> 2-Dehydro-3-deoxy-D-gluconate [cytosol] + H+ [cytosol]
   Genes: WP_079482554.1

26. Ethanol reversible transport via diffusion (periplasm)
   Ethanol [periplasm] <=> Ethanol [cytosol]
   Genes: none (spontaneous)

27. Formaldehyde transport via diffusion (periplasm)
   Formaldehyde [periplasm] <=> Formaldehyde [cytosol]
   Genes: none (spontaneous)

28. Iron (II) transport via ABC system (GTP) (periplasm)
   GTP [cytosol] + H2O [cytosol] + Fe2+ [periplasm] => Fe2+ [cytosol] + GDP [cytosol] + H+ [cytosol] + Phosphate [cytosol]
   Genes: WP_079483309.1

29. Iron (III) transport via ABC system (GTP) (periplasm)
   GTP [cytosol] + H2O [cytosol] + Fe3+ [periplasm] => Fe3+ [cytosol] + GDP [cytosol] + H+ [cytosol] + Phosphate [cytosol]
   Genes: WP_079483309.1

30. Formate transport via diffusion (cytoplasm to periplasm)
   Formate [cytosol] => Formate [periplasm]

31. Fructose transport via PEP:Pyr PTS (f6p generating) (periplasm)
   Phosphoenolpyruvate [cytosol] + D-Fructose [periplasm] => D-Fructose 6-phosphate [cytosol] + Pyruvate [cytosol]
   Genes: (WP_079485400.1 and WP_079485401.1 and WP_079485403.1 and WP_079486656.1) or (WP_079482979.1 and WP_079485400.1 and WP_079485401.1 and WP_079485403.1 and WP_079486656.1)

32. Sn-glycerol-3-phosphoglycerol transport via ABC system (periplasm)
   ATP [cytosol] + H2O [cytosol] + Glycerophosphoglycerol [periplasm] => ADP [cytosol] + Glycerophosphoglycerol [cytosol] + H+ [cytosol] + Phosphate [cytosol]

33. D-galactose transport via ABC system (periplasm), EC 3.6.3.17
   ATP [cytosol] + H2O [cytosol] + D-Galactose [periplasm] => ADP [cytosol] + D-Galactose [cytosol] + H+ [cytosol] + Phosphate [cytosol]
   Genes: (WP_079484435.1 and WP_079484632.1 and WP_079485069.1) or (WP_079484632.1 and WP_079485069.1 and WP_079485860.1) or (WP_079486691.1 and WP_079486693.1 and WP_079486695.1 and WP_079486702.1)

34. L-glutamate transport via proton symport, reversible (periplasm)
   L-Glutamate [periplasm] + H+ [periplasm] <=> L-Glutamate [cytosol] + H+ [cytosol]
   Genes: WP_079485671.1 or WP_079485691.1

35. Glycerol transport via channel (periplasm)
   Glycerol [cytosol] <=> Glycerol [periplasm]
   Genes: none (spontaneous)

36. H2O transport via diffusion (periplasm)
   H2O [periplasm] <=> H2O [cytosol]
   Genes: none (spontaneous)

37. Hexanoate transport via proton symport, reversible (periplasm)
   H+ [periplasm] + Hexanoate (n-C6:0) [periplasm] <=> H+ [cytosol] + Hexanoate (n-C6:0) [cytosol]

38. L-histidine transport via ABC system (periplasm), EC 3.6.3.21
   ATP [cytosol] + H2O [cytosol] + L-Histidine [periplasm] => ADP [cytosol] + H+ [cytosol] + L-Histidine [cytosol] + Phosphate [cytosol]
   Genes: WP_079483722.1 and WP_079484229.1

39. L-alanyl-L-glutamate transport in via proton symport (periplasm)
   L-alanine-L-glutamate [periplasm] + H+ [periplasm] => L-alanine-L-glutamate [cytosol] + H+ [cytosol]

40. L-lysine transport via ABC system (periplasm), EC 3.6.3.21
   ATP [cytosol] + H2O [cytosol] + L-Lysine [periplasm] => ADP [cytosol] + H+ [cytosol] + L-Lysine [cytosol] + Phosphate [cytosol]
   Genes: WP_079483722.1 and WP_079484229.1

41. L-Lyxose transport via proton symport (periplasm)
   H+ [periplasm] + L-Lyxose [periplasm] => H+ [cytosol] + L-Lyxose [cytosol]

42. Methanol reversible transport via diffusion (periplasm)
   Methanol [periplasm] <=> Methanol [cytosol]
   Genes: none (spontaneous)

43. S-methylmethionine permease (periplasm)
   H+ [periplasm] + S-Methyl-L-methionine [periplasm] => H+ [cytosol] + S-Methyl-L-methionine [cytosol]
   Genes: WP_079484489.1

44. Manganese (Mn+2) transport in via proton symport (periplasm)
   H+ [periplasm] + Mn2+ [periplasm] => H+ [cytosol] + Mn2+ [cytosol]
   Genes: WP_079482704.1

45. Phosphatidate transport via ABC system (n-C14:1, periplasm)
   ATP [cytosol] + H2O [cytosol] + 1,2-ditetradec-7-enoyl-sn-glycerol 3-phosphate [cytosol] => ADP [cytosol] + H+ [cytosol] + Phosphate [cytosol] + 1,2-ditetradec-7-enoyl-sn-glycerol 3-phosphate [periplasm]
   Genes: WP_079485059.1

46. Phosphatidate transport via ABC system (n-C18:1, periplasm)
   ATP [cytosol] + H2O [cytosol] + 1,2-dioctadec-11-enoyl-sn-glycerol 3-phosphate [cytosol] => ADP [cytosol] + H+ [cytosol] + Phosphate [cytosol] + 1,2-dioctadec-11-enoyl-sn-glycerol 3-phosphate [periplasm]
   Genes: WP_079485059.1

47. Phosphatidylethanolamine transport via ABC system (n-C12:0, periplasm)
   ATP [cytosol] + H2O [cytosol] + Phosphatidylethanolamine (didodecanoyl, n-C12:0) [cytosol] => ADP [cytosol] + H+ [cytosol] + Phosphate [cytosol] + Phosphatidylethanolamine (didodecanoyl, n-C12:0) [periplasm]
   Genes: WP_079482998.1 or WP_079485059.1

48. Phosphatidylethanolamine transport via ABC system (n-C14:0, periplasm)
   ATP [cytosol] + H2O [cytosol] + Phosphatidylethanolamine (ditetradecanoyl, n-C14:0) [cytosol] => ADP [cytosol] + H+ [cytosol] + Phosphate [cytosol] + Phosphatidylethanolamine (ditetradecanoyl, n-C14:0) [periplasm]
   Genes: WP_079485059.1

49. Phosphatidylethanolamine transport via ABC system (n-C14:1, periplasm)
   ATP [cytosol] + H2O [cytosol] + Phosphatidylethanolamine (ditetradec-7-enoyl, n-C14:1) [cytosol] => ADP [cytosol] + H+ [cytosol] + Phosphate [cytosol] + Phosphatidylethanolamine (ditetradec-7-enoyl, n-C14:1) [periplasm]
   Genes: WP_079485059.1

50. Phosphatidylethanolamine transport via ABC system (n-C16:0, periplasm)
   ATP [cytosol] + H2O [cytosol] + Phosphatidylethanolamine (dihexadecanoyl, n-C16:0) [cytosol] => ADP [cytosol] + H+ [cytosol] + Phosphate [cytosol] + Phosphatidylethanolamine (dihexadecanoyl, n-C16:0) [periplasm]
   Genes: WP_079482998.1 or WP_079485059.1

51. Phosphatidylethanolamine transport via ABC system (n-C16:1, periplasm)
   ATP [cytosol] + H2O [cytosol] + Phosphatidylethanolamine (dihexadec-9enoyl, n-C16:1) [cytosol] => ADP [cytosol] + H+ [cytosol] + Phosphate [cytosol] + Phosphatidylethanolamine (dihexadec-9enoyl, n-C16:1) [periplasm]
   Genes: WP_079482998.1 or WP_079485059.1

52. Phosphatidylethanolamine transport via ABC system (n-C18:0, periplasm)
   ATP [cytosol] + H2O [cytosol] + Phosphatidylethanolamine (dioctadecanoyl, n-C18:0) [cytosol] => ADP [cytosol] + H+ [cytosol] + Phosphate [cytosol] + Phosphatidylethanolamine (dioctadecanoyl, n-C18:0) [periplasm]
   Genes: WP_079482998.1 or WP_079485059.1

53. Phosphatidylethanolamine transport via ABC system (n-C18:1, periplasm)
   ATP [cytosol] + H2O [cytosol] + Phosphatidylethanolamine (dioctadec-11-enoyl, n-C18:1) [cytosol] => ADP [cytosol] + H+ [cytosol] + Phosphate [cytosol] + Phosphatidylethanolamine (dioctadec-11-enoyl, n-C18:1) [periplasm]
   Genes: WP_079482998.1 or WP_079485059.1

54. Phosphatidylglycerol transport via ABC system (n-C12:0, periplasm)
   ATP [cytosol] + H2O [cytosol] + Phosphatidylglycerol (didodecanoyl, n-C12:0) [cytosol] => ADP [cytosol] + H+ [cytosol] + Phosphate [cytosol] + Phosphatidylglycerol (didodecanoyl, n-C12:0) [periplasm]
   Genes: WP_079485059.1

55. Phosphatidylglycerol transport via ABC system (n-C14:0, periplasm)
   ATP [cytosol] + H2O [cytosol] + Phosphatidylglycerol (ditetradecanoyl, n-C14:0) [cytosol] => ADP [cytosol] + H+ [cytosol] + Phosphate [cytosol] + Phosphatidylglycerol (ditetradecanoyl, n-C14:0) [periplasm]
   Genes: WP_079485059.1

56. Phosphatidylglycerol transport via ABC system (n-C16:0, periplasm)
   ATP [cytosol] + H2O [cytosol] + Phosphatidylglycerol (dihexadecanoyl, n-C16:0) [cytosol] => ADP [cytosol] + H+ [cytosol] + Phosphate [cytosol] + Phosphatidylglycerol (dihexadecanoyl, n-C16:0) [periplasm]
   Genes: WP_079485059.1

57. Phosphatidylglycerol transport via ABC system (n-C16:1, periplasm)
   ATP [cytosol] + H2O [cytosol] + Phosphatidylglycerol (dihexadec-9-enoyl, n-C16:1) [cytosol] => ADP [cytosol] + H+ [cytosol] + Phosphate [cytosol] + Phosphatidylglycerol (dihexadec-9-enoyl, n-C16:1) [periplasm]
   Genes: WP_079485059.1

58. Phosphatidylglycerol transport via ABC system (n-C18:0, periplasm)
   ATP [cytosol] + H2O [cytosol] + Phosphatidylglycerol (dioctadecanoyl, n-C18:0) [cytosol] => ADP [cytosol] + H+ [cytosol] + Phosphate [cytosol] + Phosphatidylglycerol (dioctadecanoyl, n-C18:0) [periplasm]
   Genes: WP_079485059.1

59. Phosphatidylglycerol transport via ABC system (n-C18:1, periplasm)
   ATP [cytosol] + H2O [cytosol] + Phosphatidylglycerol (dioctadec-11-enoyl, n-C18:1) [cytosol] => ADP [cytosol] + H+ [cytosol] + Phosphate [cytosol] + Phosphatidylglycerol (dioctadec-11-enoyl, n-C18:1) [periplasm]
   Genes: WP_079485059.1

60. Phosphatidylglycerophosphate transport via ABC system (n-C14:0, periplasm)
   ATP [cytosol] + H2O [cytosol] + Phosphatidylglycerophosphate (ditetradecanoyl, n-C14:0) [cytosol] => ADP [cytosol] + H+ [cytosol] + Phosphate [cytosol] + Phosphatidylglycerophosphate (ditetradecanoyl, n-C14:0) [periplasm]
   Genes: WP_079485059.1

61. Phosphatidylglycerophosphate transport via ABC system (n-C16:0, periplasm)
   ATP [cytosol] + H2O [cytosol] + Phosphatidylglycerophosphate (dihexadecanoyl, n-C16:0) [cytosol] => ADP [cytosol] + H+ [cytosol] + Phosphate [cytosol] + Phosphatidylglycerophosphate (dihexadecanoyl, n-C16:0) [periplasm]
   Genes: WP_079482998.1 or WP_079485059.1

62. Phosphatidylglycerophosphate transport via ABC system (n-C16:1, periplasm)
   ATP [cytosol] + H2O [cytosol] + Phosphatidylglycerophosphate (dihexadec-9-enoyl, n-C16:1) [cytosol] => ADP [cytosol] + H+ [cytosol] + Phosphate [cytosol] + Phosphatidylglycerophosphate (dihexadec-9-enoyl, n-C16:1) [periplasm]
   Genes: WP_079482998.1 or WP_079485059.1

63. Phosphatidylglycerophosphate transport via ABC system (n-C18:0, periplasm)
   ATP [cytosol] + H2O [cytosol] + Phosphatidylglycerophosphate (dioctadecanoyl, n-C18:0) [cytosol] => ADP [cytosol] + H+ [cytosol] + Phosphate [cytosol] + Phosphatidylglycerophosphate (dioctadecanoyl, n-C18:0) [periplasm]
   Genes: WP_079482998.1 or WP_079485059.1

64. Phosphatidylglycerophosphate transport via ABC system (n-C18:1, periplasm)
   ATP [cytosol] + H2O [cytosol] + Phosphatidylglycerophosphate (dioctadec-11-enoyl, n-C18:1) [cytosol] => ADP [cytosol] + H+ [cytosol] + Phosphate [cytosol] + Phosphatidylglycerophosphate (dioctadec-11-enoyl, n-C18:1) [periplasm]
   Genes: WP_079482998.1 or WP_079485059.1

65. Protoheme transport via ABC system (periplasm), EC 3.6.3.41
   ATP [cytosol] + H2O [cytosol] + Protoheme [cytosol] => ADP [cytosol] + H+ [cytosol] + Phosphate [cytosol] + Protoheme [periplasm]
   Genes: WP_079482657.1 and WP_079482658.1 and WP_079482874.1

66. Na+/Propionate symporter (periplasm)
   Sodium [periplasm] + Propionate (n-C3:0) [periplasm] => Sodium [cytosol] + Propionate (n-C3:0) [cytosol]
   Genes: WP_079483159.1

67. Na+/Proline-L symporter (periplasm)
   Sodium [periplasm] + L-Proline [periplasm] => Sodium [cytosol] + L-Proline [cytosol]
   Genes: WP_079483159.1

68. D-ribose transport via ABC system (periplasm), EC 3.6.3.17
   ATP [cytosol] + H2O [cytosol] + D-Ribose [periplasm] => ADP [cytosol] + H+ [cytosol] + Phosphate [cytosol] + D-Ribose [cytosol]
   Genes: WP_079484630.1 or (WP_079486693.1 and WP_079486695.1 and WP_079486702.1) or (WP_079486691.1 and WP_079486693.1 and WP_079486695.1 and WP_079486702.1)

69. Salmochelin S4 transport via ABC system periplasm
   ATP [cytosol] + H2O [cytosol] + Salmochelin-S4 [cytosol] => ADP [cytosol] + H+ [cytosol] + Phosphate [cytosol] + Salmochelin-S4 [periplasm]
   Genes: WP_079482997.1

70. L-serine reversible transport via proton symport (periplasm)
   H+ [periplasm] + L-Serine [periplasm] <=> H+ [cytosol] + L-Serine [cytosol]

71. L-serine via sodium symport (periplasm)
   Sodium [periplasm] + L-Serine [periplasm] => Sodium [cytosol] + L-Serine [cytosol]
   Genes: WP_079482533.1

72. Sulfite transport via ABC system (periplasm)
   ATP [cytosol] + H2O [cytosol] + Sulfite [periplasm] => ADP [cytosol] + H+ [cytosol] + Phosphate [cytosol] + Sulfite [cytosol]
   Genes: WP_079484803.1 and WP_079484805.1 and WP_079484806.1 and WP_079484808.1

73. Sucrose transport via PEP:Pyr  (periplasm)
   Phosphoenolpyruvate [cytosol] + Sucrose [periplasm] => Pyruvate [cytosol] + Sucrose 6-phosphate [cytosol]
   Genes: WP_079483144.1

74. L-threonine reversible transport via proton symport (periplasm)
   H+ [periplasm] + L-Threonine [periplasm] <=> H+ [cytosol] + L-Threonine [cytosol]

75. L-threonine  via sodium symport (periplasm)
   Sodium [periplasm] + L-Threonine [periplasm] => Sodium [cytosol] + L-Threonine [cytosol]
   Genes: WP_079482533.1

76. Xanthine transport in via proton symport (periplasm)
   H+ [periplasm] + Xanthine [periplasm] => H+ [cytosol] + Xanthine [cytosol]
   Genes: WP_079486767.1

77. Xanthine reversible transport (periplasm)
   Xanthine [periplasm] <=> Xanthine [cytosol]

78. Chromate transport via ABC system (periplasm)
   ATP [cytosol] + H2O [cytosol] + Chromate [periplasm] => ADP [cytosol] + H+ [cytosol] + Phosphate [cytosol] + Chromate [cytosol]
   Genes: WP_079484803.1 and WP_079484805.1 and WP_079484806.1 and WP_079484808.1

79. Chromate transport out via proton antiport (cytoplasm to periplasm)
   H+ [periplasm] + Chromate [cytosol] => H+ [cytosol] + Chromate [periplasm]
   Genes: WP_079485379.1

80. L-cysteine uptake via ABC system (periplasm), EC 3.6.3.21
   ATP [cytosol] + H2O [cytosol] + L-Cysteine [periplasm] => ADP [cytosol] + L-Cysteine [cytosol] + H+ [cytosol] + Phosphate [cytosol]
   Genes: WP_079482748.1 and WP_079482749.1 and WP_079484229.1

81. L-cysteine export via facilitated transport
   L-Cysteine [cytosol] => L-Cysteine [periplasm]
   Genes: WP_079484501.1